# Fatty acid metabolism - Pasteurella aerogenes
KEGG pathway paet01212
Organism: Pasteurella aerogenes (Prokaryotes > Bacteria > other Gammaproteobacteria > unclassified Pasteurellaceae)
Genes are placed on KEGG's reference pathway by orthology. The organism may not use every step.
Class: Pathway map

Fatty acid biosynthesis, elongation (module M00083, complete in this genome)
1) Acetyl-[acyl-carrier protein] + Malonyl-[acyl-carrier protein] => Acetoacetyl-[acp]. Acetyl-[acyl-carrier protein] + Malonyl-[acyl-carrier protein] <=> Acetoacetyl-[acp] + CO2 + Acyl-carrier protein (R04355, EC 2.3.1.41). Catalysed by 3-oxoacyl-[acyl-carrier-protein] synthase I: fabB (NCTC13378_00440).
2) Acetoacetyl-[acp] => (3R)-3-Hydroxybutanoyl-[acyl-carrier protein]. (3R)-3-Hydroxybutanoyl-[acyl-carrier protein] + NADP+ <=> Acetoacetyl-[acp] + NADPH + H+ (R04533, EC 1.1.1.100). Catalysed by 3-oxoacyl-[acyl-carrier protein] reductase: fabG (NCTC13378_00234).
3) (3R)-3-Hydroxybutanoyl-[acyl-carrier protein] => But-2-enoyl-[acyl-carrier protein]. (3R)-3-Hydroxybutanoyl-[acyl-carrier protein] <=> But-2-enoyl-[acyl-carrier protein] + H2O (R04428, EC 4.2.1.59). Catalysed by 3-hydroxyacyl-[acyl-carrier protein] dehydratase / trans-2-decenoyl-[acyl-carrier protein] isomerase: fabA (NCTC13378_00708); 3-hydroxyacyl-[acyl-carrier-protein] dehydratase: fabZ (NCTC13378_00345).
4) But-2-enoyl-[acyl-carrier protein] => Butyryl-[acp]. Butyryl-[acp] + NAD+ <=> But-2-enoyl-[acyl-carrier protein] + NADH + H+ (R04429, EC 1.3.1.9). Catalysed by enoyl-[acyl-carrier protein] reductase I: fabI (NCTC13378_01280). Alternatively: Butyryl-[acp] + NADP+ <=> But-2-enoyl-[acyl-carrier protein] + NADPH + H+ (R04430, EC 1.3.1.10). Catalysed by enoyl-[acyl-carrier protein] reductase I: fabI.
5) Butyryl-[acp] + Malonyl-[acyl-carrier protein] => 3-Oxohexanoyl-[acp]. Butyryl-[acp] + Malonyl-[acyl-carrier protein] <=> 3-Oxohexanoyl-[acp] + CO2 + Acyl-carrier protein (R04952, EC 2.3.1.41). Catalysed by 3-oxoacyl-[acyl-carrier-protein] synthase I: fabB.
6) 3-Oxohexanoyl-[acp] => (3R)-3-Hydroxyhexanoyl-[acyl-carrier protein]. (3R)-3-Hydroxyhexanoyl-[acyl-carrier protein] + NADP+ <=> 3-Oxohexanoyl-[acp] + NADPH + H+ (R04953, EC 1.1.1.100). Catalysed by 3-oxoacyl-[acyl-carrier protein] reductase: fabG.
7) (3R)-3-Hydroxyhexanoyl-[acyl-carrier protein] => trans-Hex-2-enoyl-[acp]. (3R)-3-Hydroxyhexanoyl-[acyl-carrier protein] <=> trans-Hex-2-enoyl-[acp] + H2O (R04954, EC 4.2.1.59). Catalysed by 3-hydroxyacyl-[acyl-carrier protein] dehydratase / trans-2-decenoyl-[acyl-carrier protein] isomerase: fabA; 3-hydroxyacyl-[acyl-carrier-protein] dehydratase: fabZ.
8) trans-Hex-2-enoyl-[acp] => Hexanoyl-[acp]. Hexanoyl-[acp] + NAD+ <=> trans-Hex-2-enoyl-[acp] + NADH + H+ (R04955, EC 1.3.1.9). Catalysed by enoyl-[acyl-carrier protein] reductase I: fabI. Alternatively: Hexanoyl-[acp] + NADP+ <=> trans-Hex-2-enoyl-[acp] + NADPH + H+ (R04956, EC 1.3.1.10). Catalysed by enoyl-[acyl-carrier protein] reductase I: fabI.
9) Hexanoyl-[acp] + Malonyl-[acyl-carrier protein] => 3-Oxooctanoyl-[acp]. Hexanoyl-[acp] + Malonyl-[acyl-carrier protein] <=> 3-Oxooctanoyl-[acp] + CO2 + Acyl-carrier protein (R04957, EC 2.3.1.41). Catalysed by 3-oxoacyl-[acyl-carrier-protein] synthase I: fabB.
10) 3-Oxooctanoyl-[acp] => (3R)-3-Hydroxyoctanoyl-[acyl-carrier protein]. (3R)-3-Hydroxyoctanoyl-[acyl-carrier protein] + NADP+ <=> 3-Oxooctanoyl-[acp] + NADPH + H+ (R04536, EC 1.1.1.100). Catalysed by 3-oxoacyl-[acyl-carrier protein] reductase: fabG.
11) (3R)-3-Hydroxyoctanoyl-[acyl-carrier protein] => trans-Oct-2-enoyl-[acp]. (3R)-3-Hydroxyoctanoyl-[acyl-carrier protein] <=> trans-Oct-2-enoyl-[acp] + H2O (R04537, EC 4.2.1.59). Catalysed by 3-hydroxyacyl-[acyl-carrier protein] dehydratase / trans-2-decenoyl-[acyl-carrier protein] isomerase: fabA; 3-hydroxyacyl-[acyl-carrier-protein] dehydratase: fabZ.
12) trans-Oct-2-enoyl-[acp] => Octanoyl-[acp]. Octanoyl-[acp] + NAD+ <=> trans-Oct-2-enoyl-[acp] + NADH + H+ (R04958, EC 1.3.1.9). Catalysed by enoyl-[acyl-carrier protein] reductase I: fabI. Alternatively: Octanoyl-[acp] + NADP+ <=> trans-Oct-2-enoyl-[acp] + NADPH + H+ (R04959, EC 1.3.1.10). Catalysed by enoyl-[acyl-carrier protein] reductase I: fabI.
13) Octanoyl-[acp] + Malonyl-[acyl-carrier protein] => 3-Oxodecanoyl-[acp]. Octanoyl-[acp] + Malonyl-[acyl-carrier protein] <=> 3-Oxodecanoyl-[acp] + CO2 + Acyl-carrier protein (R04960, EC 2.3.1.41). Catalysed by 3-oxoacyl-[acyl-carrier-protein] synthase I: fabB.
14) 3-Oxodecanoyl-[acp] => (3R)-3-Hydroxydecanoyl-[acyl-carrier protein]. (3R)-3-Hydroxydecanoyl-[acyl-carrier protein] + NADP+ <=> 3-Oxodecanoyl-[acp] + NADPH (R04534, EC 1.1.1.100). Catalysed by 3-oxoacyl-[acyl-carrier protein] reductase: fabG.
15) (3R)-3-Hydroxydecanoyl-[acyl-carrier protein] => trans-Dec-2-enoyl-[acp]. (3R)-3-Hydroxydecanoyl-[acyl-carrier protein] <=> trans-Dec-2-enoyl-[acp] + H2O (R04535, EC 4.2.1.59). Catalysed by 3-hydroxyacyl-[acyl-carrier protein] dehydratase / trans-2-decenoyl-[acyl-carrier protein] isomerase: fabA; 3-hydroxyacyl-[acyl-carrier-protein] dehydratase: fabZ.
16) trans-Dec-2-enoyl-[acp] => Decanoyl-[acp]. Decanoyl-[acp] + NAD+ <=> trans-Dec-2-enoyl-[acp] + NADH + H+ (R04961, EC 1.3.1.9). Catalysed by enoyl-[acyl-carrier protein] reductase I: fabI. Alternatively: Decanoyl-[acp] + NADP+ <=> trans-Dec-2-enoyl-[acp] + NADPH + H+ (R04962, EC 1.3.1.10). Catalysed by enoyl-[acyl-carrier protein] reductase I: fabI.
17) Decanoyl-[acp] + Malonyl-[acyl-carrier protein] => 3-Oxododecanoyl-[acp]. Decanoyl-[acp] + Malonyl-[acyl-carrier protein] <=> 3-Oxododecanoyl-[acp] + CO2 + Acyl-carrier protein (R04963, EC 2.3.1.41). Catalysed by 3-oxoacyl-[acyl-carrier-protein] synthase I: fabB.
18) 3-Oxododecanoyl-[acp] => (3R)-3-Hydroxydodecanoyl-[acyl-carrier protein]. (3R)-3-Hydroxydodecanoyl-[acyl-carrier protein] + NADP+ <=> 3-Oxododecanoyl-[acp] + NADPH + H+ (R04964, EC 1.1.1.100). Catalysed by 3-oxoacyl-[acyl-carrier protein] reductase: fabG.
19) (3R)-3-Hydroxydodecanoyl-[acyl-carrier protein] => trans-Dodec-2-enoyl-[acp]. (3R)-3-Hydroxydodecanoyl-[acyl-carrier protein] <=> trans-Dodec-2-enoyl-[acp] + H2O (R04965, EC 4.2.1.59). Catalysed by 3-hydroxyacyl-[acyl-carrier protein] dehydratase / trans-2-decenoyl-[acyl-carrier protein] isomerase: fabA; 3-hydroxyacyl-[acyl-carrier-protein] dehydratase: fabZ.
20) trans-Dodec-2-enoyl-[acp] => Dodecanoyl-[acyl-carrier protein]. Dodecanoyl-[acyl-carrier protein] + NAD+ <=> trans-Dodec-2-enoyl-[acp] + NADH + H+ (R04724, EC 1.3.1.9). Catalysed by enoyl-[acyl-carrier protein] reductase I: fabI. Alternatively: Dodecanoyl-[acyl-carrier protein] + NADP+ <=> trans-Dodec-2-enoyl-[acp] + NADPH + H+ (R04725, EC 1.3.1.10). Catalysed by enoyl-[acyl-carrier protein] reductase I: fabI.
21) Dodecanoyl-[acyl-carrier protein] + Malonyl-[acyl-carrier protein] => 3-Oxotetradecanoyl-[acp]. Dodecanoyl-[acyl-carrier protein] + Malonyl-[acyl-carrier protein] <=> 3-Oxotetradecanoyl-[acp] + CO2 + Acyl-carrier protein (R04726, EC 2.3.1.41). Catalysed by 3-oxoacyl-[acyl-carrier-protein] synthase I: fabB.
22) 3-Oxotetradecanoyl-[acp] => (3R)-3-Hydroxytetradecanoyl-[acyl-carrier protein]. (3R)-3-Hydroxytetradecanoyl-[acyl-carrier protein] + NADP+ <=> 3-Oxotetradecanoyl-[acp] + NADPH + H+ (R04566, EC 1.1.1.100). Catalysed by 3-oxoacyl-[acyl-carrier protein] reductase: fabG.
23) (3R)-3-Hydroxytetradecanoyl-[acyl-carrier protein] => trans-Tetradec-2-enoyl-[acp]. (3R)-3-Hydroxytetradecanoyl-[acyl-carrier protein] <=> trans-Tetradec-2-enoyl-[acp] + H2O (R04568, EC 4.2.1.59). Catalysed by 3-hydroxyacyl-[acyl-carrier protein] dehydratase / trans-2-decenoyl-[acyl-carrier protein] isomerase: fabA; 3-hydroxyacyl-[acyl-carrier-protein] dehydratase: fabZ.
24) trans-Tetradec-2-enoyl-[acp] => Tetradecanoyl-[acp]. Tetradecanoyl-[acp] + NAD+ <=> trans-Tetradec-2-enoyl-[acp] + NADH + H+ (R04966, EC 1.3.1.9). Catalysed by enoyl-[acyl-carrier protein] reductase I: fabI. Alternatively: Tetradecanoyl-[acp] + NADP+ <=> trans-Tetradec-2-enoyl-[acp] + NADPH + H+ (R04967, EC 1.3.1.10). Catalysed by enoyl-[acyl-carrier protein] reductase I: fabI.
25) Tetradecanoyl-[acp] + Malonyl-[acyl-carrier protein] => 3-Oxohexadecanoyl-[acp]. Tetradecanoyl-[acp] + Malonyl-[acyl-carrier protein] <=> 3-Oxohexadecanoyl-[acp] + CO2 + Acyl-carrier protein (R04968, EC 2.3.1.41). Catalysed by 3-oxoacyl-[acyl-carrier-protein] synthase I: fabB.
26) 3-Oxohexadecanoyl-[acp] => (3R)-3-Hydroxypalmitoyl-[acyl-carrier protein]. (3R)-3-Hydroxypalmitoyl-[acyl-carrier protein] + NADP+ <=> 3-Oxohexadecanoyl-[acp] + NADPH + H+ (R04543, EC 1.1.1.100). Catalysed by 3-oxoacyl-[acyl-carrier protein] reductase: fabG.
27) (3R)-3-Hydroxypalmitoyl-[acyl-carrier protein] => trans-Hexadec-2-enoyl-[acp]. (3R)-3-Hydroxypalmitoyl-[acyl-carrier protein] <=> trans-Hexadec-2-enoyl-[acp] + H2O (R04544, EC 4.2.1.59). Catalysed by 3-hydroxyacyl-[acyl-carrier protein] dehydratase / trans-2-decenoyl-[acyl-carrier protein] isomerase: fabA; 3-hydroxyacyl-[acyl-carrier-protein] dehydratase: fabZ.
28) trans-Hexadec-2-enoyl-[acp] => Hexadecanoyl-[acp]. Hexadecanoyl-[acp] + NAD+ <=> trans-Hexadec-2-enoyl-[acp] + NADH + H+ (R04969, EC 1.3.1.9). Catalysed by enoyl-[acyl-carrier protein] reductase I: fabI. Alternatively: Hexadecanoyl-[acp] + NADP+ <=> trans-Hexadec-2-enoyl-[acp] + NADPH + H+ (R04970, EC 1.3.1.10). Catalysed by enoyl-[acyl-carrier protein] reductase I: fabI.

Fatty acid biosynthesis, initiation (module M00082, complete in this genome)
1) Acetyl-CoA => Malonyl-CoA. ATP + Acetyl-CoA + HCO3- <=> ADP + Orthophosphate + Malonyl-CoA (R00742, EC 6.4.1.2). Catalysed by acetyl-CoA carboxylase, biotin carboxylase subunit: accC (NCTC13378_00202); acetyl-CoA carboxylase carboxyl transferase subunit alpha: accA (NCTC13378_01074); acetyl-CoA carboxylase carboxyl transferase subunit beta: accD (NCTC13378_00651); acetyl-CoA carboxylase biotin carboxyl carrier protein: accB_1 (NCTC13378_00201), accB_2 (NCTC13378_01618).
2) Malonyl-CoA => Malonyl-[acyl-carrier protein]. Malonyl-CoA + Acyl-carrier protein <=> CoA + Malonyl-[acyl-carrier protein] (R01626, EC 2.3.1.39). Catalysed by [acyl-carrier-protein] S-malonyltransferase: fabD (NCTC13378_00233).
3) From the substrate of step 1: Acetyl-CoA => Acetyl-[acyl-carrier protein]. Reaction R01624. No gene is listed for this step.
4) Acetyl-[acyl-carrier protein] + Malonyl-[acyl-carrier protein] => Acetoacetyl-[acp]. Reaction R04355 (fabB), as in step 1 of module M00083.
  Alternative to steps 3-4: Acetyl-CoA + Malonyl-[acyl-carrier protein] => Acetoacetyl-[acp]. Acetyl-CoA + Malonyl-[acyl-carrier protein] <=> Acetoacetyl-[acp] + CoA + CO2 (R10707, EC 2.3.1.180). Catalysed by 3-oxoacyl-[acyl-carrier-protein] synthase III: fabH (NCTC13378_00232).

Further reactions
  Hexadecanoic acid => Palmitoyl-CoA. ATP + Hexadecanoic acid + CoA <=> AMP + Palmitoyl-CoA + Diphosphate (R01280, EC 6.2.1.3). Catalysed by long-chain-fatty-acid---CoA ligase: fadD (NCTC13378_00966), NCTC13378_01455.
  Hexadecanoyl-[acp] => 3-Oxostearoyl-[acp]. Hexadecanoyl-[acp] + Malonyl-[acyl-carrier protein] <=> 3-Oxostearoyl-[acp] + Acyl-carrier protein + CO2 (R07762, EC 2.3.1.41). Catalysed by 3-oxoacyl-[acyl-carrier-protein] synthase I: fabB.
  3-Oxostearoyl-[acp] => (3R)-3-Hydroxyoctadecanoyl-[acyl-carrier protein]. 3-Oxostearoyl-[acp] + NADPH + H+ <=> (3R)-3-Hydroxyoctadecanoyl-[acyl-carrier protein] + NADP+ (R07763, EC 1.1.1.100). Catalysed by 3-oxoacyl-[acyl-carrier protein] reductase: fabG.
  (3R)-3-Hydroxyoctadecanoyl-[acyl-carrier protein] => (2E)-Octadecenoyl-[acp]. (3R)-3-Hydroxyoctadecanoyl-[acyl-carrier protein] <=> (2E)-Octadecenoyl-[acp] + H2O (R07764, EC 2.3.1.-, 4.2.1.-). Catalysed by 3-hydroxyacyl-[acyl-carrier-protein] dehydratase: fabZ.
  (2E)-Octadecenoyl-[acp] => Octadecanoyl-[acyl-carrier protein]. (2E)-Octadecenoyl-[acp] + NADH + H+ <=> Octadecanoyl-[acyl-carrier protein] + NAD+ (R07765, EC 1.3.1.9). Catalysed by enoyl-[acyl-carrier protein] reductase I: fabI.

Modules complete in this genome
  beta-Oxidation, acyl-CoA synthesis (M00086)
  Fatty acid biosynthesis, initiation (M00082)
  Fatty acid biosynthesis, elongation (M00083)
